Starch and sucrose metabolism in Escherichia coli O111 H8 str CVM9602
Subsystem of AGORA2 Escherichia coli O111 H8 str CVM9602, a genome-scale metabolic model of Escherichia coli O111 H8 str CVM9602, version 2.01. It holds 18 reactions and 13 genes.

reaction | equation | compartment | EC | gene rule | PMID
AMALT1: Amylomaltase (maltotriose) | Maltose + maltotriose → D-glucose + Maltotetraose | cytosol | 2.4.1.25 | BC49_RS08975 | -
AMALT2: Amylomaltase (maltotetraose) | Maltose + Maltotetraose → D-glucose + maltopentaose | cytosol | 2.4.1.25 | BC49_RS08975 | -
AMALT3: Amylomaltase (maltopentaose) | Maltose + maltopentaose → D-glucose + Maltohexaose | cytosol | 2.4.1.25 | BC49_RS08975 | -
AMALT4: Amylomaltase (maltohexaose) | Maltose + Maltohexaose → D-glucose + maltoheptaose | cytosol | 2.4.1.25 | BC49_RS08975 | -
MLTP3: Maltodextrin phosphorylase (maltoheptaose) | maltoheptaose + phosphate ⇌ D-Glucose 1-phosphate + Maltohexaose | cytosol | 2.4.1.1 | BC49_RS08970 | -
MLTP1: Maltodextrin phosphorylase (maltopentaose) | maltopentaose + phosphate ⇌ D-Glucose 1-phosphate + Maltotetraose | cytosol | 2.4.1.1 | BC49_RS08970 | -
MLTP2: Maltodextrin phosphorylase (maltohexaose) | Maltohexaose + phosphate ⇌ D-Glucose 1-phosphate + maltopentaose | cytosol | 2.4.1.1 | BC49_RS08970 | -
BGLAr: 1,4-beta-D-Glucan glucohydrolase, reversible | cellobiose + H2O ⇌ 2 beta D-glucose | cytosol | 3.2.1.21 | BC49_RS12430 | -
GLCS1: glycogen synthase (ADPGlc) | ADP alpha-D-glucoside(2-) → ADP + Glycogen + H+ | cytosol | 2.4.1.21 | BC49_RS08900 | -
GLCP: glycogen phosphorylase | Glycogen + phosphate → D-Glucose 1-phosphate | cytosol | - | BC49_RS08970 or BC49_RS08905 | -
MALT: Alpha-Glucosidase | H2O + Maltose → 2 D-glucose | cytosol | 3.2.1.20 | BC49_RS19500 | -
MALT6PH: maltose-6-phosphate hydrolase | H2O + Maltose 6-phosphate → D-Glucose 6-phosphate + D-glucose | cytosol | 3.2.1.122 | - | -
TRE6PS: alpha,alpha-trehalose-phosphate synthase (UDP-forming) | D-Glucose 6-phosphate + UDPglucose → H+ + alpha,alpha-Trehalose 6-phosphate + UDP | cytosol | 2.4.1.15 | BC49_RS04195 | -
TRE6PH: trehalose-6-phosphate hydrolase | H2O + alpha,alpha-Trehalose 6-phosphate → D-Glucose 6-phosphate + D-glucose | cytosol | 3.2.1.93 | BC49_RS18935 | -
TRE6PP: trehalose-phosphatase | H2O + alpha,alpha-Trehalose 6-phosphate → phosphate + Trehalose | cytosol | 3.1.3.12 | BC49_RS04190 | -
TREH: Alpha, Alpha-Trehalase | H2O + Trehalose → 2 D-glucose | cytosol | 3.2.1.28 | BC49_RS11555 or BC49_RS18635 | -
MALTATr: maltose O-acetyltransferase | Acetyl-CoA + Maltose ⇌ Acetyl-maltose + CoA | cytosol | 2.3.1.79 | BC49_RS19205 | -
UDPGP: UDPglucose Pyrophosphohydrolase | H2O + UDPglucose → D-Glucose 1-phosphate + 2 H+ + UMP | cytosol | 3.6.1.45, 3.6.1.8, 3.6.1.9 | BC49_RS07010 | -

Genes: BC49_RS08975, BC49_RS12430, BC49_RS08970, BC49_RS08905, BC49_RS08900, BC49_RS19500, BC49_RS19205, BC49_RS18935, BC49_RS04190, BC49_RS04195, BC49_RS11555, BC49_RS18635, BC49_RS07010